GCA_014131695.1 (dienerlab/2026_strain_course): lactose degradation III
Organism: an organism or community that the file does not name
6 reactions and 28 genes.

- H2O + LACT => D-Glucose + Galactose in the cytosol. Lactose galactohydrolase (EC 3.2.1.108), encoded by CP036346_1_1027 or CP036346_1_1495 or CP036346_1_1684 or CP036346_1_1716 or CP036346_1_1838 or CP036346_1_1988 or CP036346_1_2137 or CP036346_1_2184 or CP036346_1_2196 or CP036346_1_2201 or CP036346_1_2371 or CP036346_1_2473 or CP036346_1_2480 or CP036346_1_2485 or CP036346_1_2504 or CP036346_1_2677 or CP036346_1_2699 or CP036346_1_2803 or CP036346_1_2808 or CP036346_1_281 or CP036346_1_2820 or CP036346_1_2841 or CP036346_1_2942 or CP036346_1_385 or CP036346_1_560 or CP036346_1_656 or CP036346_1_884 or CP036346_1_934.
- H2O + beta-Lactose => beta-D-Glucose + beta D-Galactose in the cytosol. Lactose galactohydrolase (EC 3.2.1.108), encoded by CP036346_1_1027 or CP036346_1_2137.
- H2O + LACT => Galactose + ALPHA-D-GLUCOSE in the cytosol. Lactose galactohydrolase (EC 3.2.1.108), encoded by CP036346_1_1027 or CP036346_1_1495 or CP036346_1_1684 or CP036346_1_1716 or CP036346_1_1838 or CP036346_1_1988 or CP036346_1_2137 or CP036346_1_2184 or CP036346_1_2196 or CP036346_1_2201 or CP036346_1_2371 or CP036346_1_2473 or CP036346_1_2480 or CP036346_1_2485 or CP036346_1_2504 or CP036346_1_2677 or CP036346_1_2699 or CP036346_1_2803 or CP036346_1_2808 or CP036346_1_281 or CP036346_1_2820 or CP036346_1_2841 or CP036346_1_2942 or CP036346_1_385 or CP036346_1_560 or CP036346_1_656 or CP036346_1_884 or CP036346_1_934.
- H2O + LACT => beta D-Galactose + ALPHA-D-GLUCOSE in the cytosol. Lactose galactohydrolase (EC 3.2.1.108), encoded by CP036346_1_1027 or CP036346_1_2137.
- H2O + LACT => beta-D-Glucose + beta D-Galactose in the cytosol. Lactase (EC 3.2.1.108), encoded by CP036346_1_1027 or CP036346_1_2137.
- H2O + beta-Lactose => D-Glucose + Galactose in the cytosol. Lactose galactohydrolase (EC 3.2.1.108), encoded by CP036346_1_1027 or CP036346_1_2137.